reduced_model_S2 (LewisLabUCSD/iCHO3K): ANDROGEN AND ESTROGEN SYNTHESIS AND METABOLISM
Organism: an organism or community that the file does not name
19 reactions and 33 genes.

- nicotinamide adenine dinucleotide + estriol c <=> proton + nicotinamide adenine dinucleotide - reduced + 16alpha-hydroxyestrone in the cytosol. GapFill-R04681, encoded by Hsd17b1 or Hsd17b12 or Hsd17b2 or LOC100762147 or Hsd17b8 or Hsd17b7.
- proton + o2 + nicotinamide adenine dinucleotide phosphate - reduced + pregnenolone => h2o + nicotinamide adenine dinucleotide phosphate + 17alpha-hydroxypregnenolone in the cytosol. Steroid 17Alpha-Monooxygenase, encoded by LOC100758683.
- nicotinamide adenine dinucleotide + 17alpha-hydroxypregnenolone => proton + nicotinamide adenine dinucleotide - reduced + pregn-5-ene-3,20-dione-17-ol in the cytosol. 3Beta-Hydroxy-Delta5-Steroid Dehydrogenase, encoded by LOC100770922.
- pregn-5-ene-3,20-dione-17-ol => 17alpha-hydroxyprogesterone in the cytosol. Steroid Delta-Isomerase, encoded by LOC100767530.
- nicotinamide adenine dinucleotide + dehydroepiandrosterone => proton + nicotinamide adenine dinucleotide - reduced + androst-5-ene-3,17-dione in the cytosol. 3Beta-Hydroxy-Delta5-Steroid Dehydrogenase, encoded by LOC100770922.
- androst-5-ene-3,17-dione => androst-4-ene-3,17-dione in the cytosol. Steroid Delta-Isomerase, encoded by LOC100767530.
- proton + nicotinamide adenine dinucleotide phosphate - reduced + androst-4-ene-3,17-dione <=> nicotinamide adenine dinucleotide phosphate + 5alpha-androstane-3,17-dione in the cytosol. Delta4-3-Oxosteroid 5Beta-Reductase, encoded by Akr1d1.
- 2 proton + o2 + androst-4-ene-3,17-dione => h2o + 19-hydroxyandrostenedione in the cytosol. Unspecific Monooxygenase, encoded by LOC100766524 or LOC100750508 or LOC100754462 or LOC100765891 or LOC100765057 or LOC100769024 or LOC100759241 or LOC100751269 or LOC100755851 or LOC100769255 or LOC100761779 or LOC100754177 or LOC100772193 or LOC100766854 or LOC100771787 or LOC100772358 or LOC100774146.
- o2 + 19-hydroxyandrostenedione => hydrogen peroxide + 19-oxoandrostenedione in the cytosol. Unspecific Monooxygenase, encoded by LOC100766524 or LOC100750508 or LOC100754462 or LOC100765891 or LOC100765057 or LOC100769024 or LOC100759241 or LOC100751269 or LOC100755851 or LOC100769255 or LOC100761779 or LOC100754177 or LOC100772193 or LOC100766854 or LOC100771787 or LOC100772358 or LOC100774146.
- proton + o2 + 19-oxoandrostenedione => h2o + formate + estrone cytosol in the cytosol. Unspecific Monooxygenase, encoded by LOC100766524 or LOC100750508 or LOC100754462 or LOC100765891 or LOC100765057 or LOC100769024 or LOC100759241 or LOC100751269 or LOC100755851 or LOC100769255 or LOC100761779 or LOC100754177 or LOC100772193 or LOC100766854 or LOC100771787 or LOC100772358 or LOC100774146.
- proton + o2 + nicotinamide adenine dinucleotide phosphate - reduced + estrone cytosol => h2o + nicotinamide adenine dinucleotide phosphate + 2-hydroxyestrone in the cytosol. RE1587 (EC 1.14.14.1), encoded by LOC100755851 and Por.
- s-adenosyl-l-methionine + 2-hydroxyestrone <=> proton + s-adenosyl-l-homocysteine + 2-methoxyestrone in the cytosol. RE1630 (EC 2.1.1.6), encoded by Comt.
- s-adenosyl-l-methionine + 2-hydroxyestradiol-17beta <=> proton + s-adenosyl-l-homocysteine + 2-methoxyestradiol-17beta in the cytosol. RE2386 (EC 2.1.1.6), encoded by Comt.
- proton + o2 + nicotinamide adenine dinucleotide phosphate - reduced + estrone cytosol => h2o + nicotinamide adenine dinucleotide phosphate + 16alpha-hydroxyestrone in the cytosol. RE2235 (EC 1.14.13.-, 1.14.14.1), encoded by LOC100751269.
- nicotinamide adenine dinucleotide + dehydroepiandrosterone => proton + nicotinamide adenine dinucleotide - reduced + androst-5-ene-3,17-dione in the endoplasmic reticulum. 3Beta-Hydroxy-Delta5-Steroid Dehydrogenase, encoded by LOC100770922.
- androst-5-ene-3,17-dione => androst-4-ene-3,17-dione in the endoplasmic reticulum. Steroid Delta-Isomerase, encoded by LOC100767530.
- proton + nicotinamide adenine dinucleotide phosphate - reduced + tststerone c => nicotinamide adenine dinucleotide phosphate + 17beta-hydroxy-5alpha-androstan-3-one in the cytosol. 3-Oxo-5Alpha-Steroid 4-Dehydrogenase (NADP+), encoded by Srd5a2 or Srd5a3 or Srd5a1.
- nicotinamide adenine dinucleotide phosphate + 5alpha-androstane-3alpha,17beta-diol <=> proton + nicotinamide adenine dinucleotide phosphate - reduced + 17beta-hydroxy-5alpha-androstan-3-one in the cytosol. RE3108, encoded by LOC100752553.
- proton + o2 + nicotinamide adenine dinucleotide phosphate - reduced + estradiol c => h2o + nicotinamide adenine dinucleotide phosphate + 2-hydroxyestradiol-17beta in the cytosol. RE3013 (EC 1.14.14.1), encoded by LOC100758683.